One subsystem of 3D05 (sirno/niche_expansion_data), a genome-scale metabolic model of an organism or community that the file does not name: 115 reactions and 70 genes.
The model file names no subsystems; reactions are grouped by the subsystem or pathway that their identifiers have in BiGG, VMH, KEGG or MetaCyc, so a group may be only a fragment of its pathway.

reaction | equation | compartment | EC | gene rule | PMID
Adenylate kinase | AMP + ATP ⇌ 2 ADP | cytosol | 2.7.4.3 | SEED_fig_53246_47_peg_2212 | -
Adentylate kinase (GTP) | AMP + GTP ⇌ ADP + GDP | cytosol | 2.7.4.4 | SEED_fig_53246_47_peg_2212 | -
Adenylate cyclase | ATP → CAMP + Diphosphate | cytosol | 4.6.1.1 | SEED_fig_53246_47_peg_2529 | -
3',5'-cyclic-nucleotide phosphodiesterase | CAMP + H2O → AMP + H+ | cytosol | 3.1.4.53 | SEED_fig_53246_47_peg_3895 or SEED_fig_53246_47_peg_518 | -
ADPribose diphosphatase | ADPribose + H2O → AMP + 2 H+ + Alpha-D-Ribose 5-phosphate | cytosol | 3.6.1.13 | SEED_fig_53246_47_peg_3793 or SEED_fig_53246_47_peg_3832 or SEED_fig_53246_47_peg_3871 | -
Ap4A synthetase | 2 ATP + H+ → P1,P4-Bis(5'-adenosyl) tetraphosphate + Diphosphate | cytosol | 2.7.7 | SEED_fig_53246_47_peg_1658 | -
Ap4A hydrolase | P1,P4-Bis(5'-adenosyl) tetraphosphate + H2O → 2 ADP + 2 H+ | cytosol | 3.6.1.41 | SEED_fig_53246_47_peg_3517 | -
ATP amine hydrolysis (spontaneous) | ATP + H+ + H2O → ITP + Ammonium | cytosol | 3.5.4.18 | none (spontaneous) | -
Adentylate kinase (ITP) | AMP + ITP ⇌ ADP + IDP | cytosol | - | SEED_fig_53246_47_peg_2212 | -
Nucleoside-triphosphatase (ITP) | H2O + ITP → H+ + IDP + Phosphate | cytosol | 3.6.1.5 | SEED_fig_53246_47_peg_1976 or SEED_fig_53246_47_peg_2734 | -
Nucleoside triphosphate pyrophosphorylase (itp) | H2O + ITP → H+ + IMP + Diphosphate | cytosol | 3.6.1.8 | SEED_fig_53246_47_peg_3775 | -
5'-nucleotidase (IMP) | H2O + IMP → Inosine + Phosphate | cytosol | 3.1.3.5 | SEED_fig_53246_47_peg_1610 or SEED_fig_53246_47_peg_1820 | -
Insosine kinase | ATP + Inosine → ADP + H+ + IMP | cytosol | 2.7.1.73 | SEED_fig_53246_47_peg_2433 | -
Purine-nucleoside phosphorylase (Inosine) | Inosine + Phosphate ⇌ Hypoxanthine + Alpha-D-Ribose 1-phosphate | cytosol | 2.4.2.15 | SEED_fig_53246_47_peg_3121 | -
Purine-nucleoside phosphorylase (Deoxyinosine) | Deoxyinosine + Phosphate ⇌ 2-Deoxy-D-ribose 1-phosphate + Hypoxanthine | cytosol | 2.4.2.4 | SEED_fig_53246_47_peg_3121 | -
Deoxyuridine phosphorylase | Deoxyuridine + Phosphate ⇌ 2-Deoxy-D-ribose 1-phosphate + Uracil | cytosol | 2.4.2.4 | SEED_fig_53246_47_peg_3121 | -
Purine-nucleoside phosphorylase (Deoxyadenosine) | Deoxyadenosine + Phosphate ⇌ 2-Deoxy-D-ribose 1-phosphate + Adenine | cytosol | 2.4.2.1 | SEED_fig_53246_47_peg_3121 | -
Purine-nucleoside phosphorylase (Deoxyguanosine) | Deoxyguanosine + Phosphate ⇌ 2-Deoxy-D-ribose 1-phosphate + Guanine | cytosol | 2.4.2.4 | SEED_fig_53246_47_peg_3121 | -
Thymidine phosphorylase | Phosphate + Thymidine ⇌ 2-Deoxy-D-ribose 1-phosphate + Thymine | cytosol | 2.4.2.4 | - | -
Purine-nucleoside phosphorylase (Guanosine) | Guanosine + Phosphate ⇌ Guanine + Alpha-D-Ribose 1-phosphate | cytosol | 2.4.2.15 | SEED_fig_53246_47_peg_3121 | -
Purine-nucleoside phosphorylase (Adenosine) | Adenosine + Phosphate ⇌ Adenine + Alpha-D-Ribose 1-phosphate | cytosol | 2.4.2.1 | SEED_fig_53246_47_peg_3121 | -
Adenine deaminase | Adenine + H+ + H2O → Hypoxanthine + Ammonium | cytosol | 3.5.4.2 | SEED_fig_53246_47_peg_3224 or SEED_fig_53246_47_peg_3279 | -
Adenine phosphoribosyltransferase | Adenine + 5-Phospho-alpha-D-ribose 1-diphosphate → AMP + Diphosphate | cytosol | 2.4.2.8 | SEED_fig_53246_47_peg_2207 | -
Purine-nucleoside phosphorylase (Xanthosine) | Phosphate + Xanthosine ⇌ Alpha-D-Ribose 1-phosphate + Xanthine | cytosol | 2.4.2.1 | SEED_fig_53246_47_peg_3121 | -
Pyrimidine-nucleoside phosphorylase (uracil) | Phosphate + Uridine ⇌ Alpha-D-Ribose 1-phosphate + Uracil | cytosol | 2.4.2.3 | SEED_fig_53246_47_peg_2870 | -
Uracil phosphoribosyltransferase | 5-Phospho-alpha-D-ribose 1-diphosphate + Uracil → Diphosphate + UMP | cytosol | 2.4.2.9 | SEED_fig_53246_47_peg_2688 | -
5'-nucleotidase (UMP) | H2O + UMP → Phosphate + Uridine | cytosol | 3.1.3.5 | SEED_fig_53246_47_peg_1610 or SEED_fig_53246_47_peg_1820 or SEED_fig_53246_47_peg_1975 or SEED_fig_53246_47_peg_3440 | -
Uridine kinase (GTP:Uridine) | GTP + Uridine → GDP + H+ + UMP | cytosol | 2.7.1.48 | SEED_fig_53246_47_peg_3123 | -
UMP kinase | ATP + UMP ⇌ ADP + UDP | cytosol | 2.7.4.4 | SEED_fig_53246_47_peg_2288 or SEED_fig_53246_47_peg_3663 | -
Cytosine deaminase | Cytosine + H+ + H2O → Ammonium + Uracil | cytosol | 3.5.4.1 | SEED_fig_53246_47_peg_2434 | -
Cytidylate kinase (CMP) | ATP + CMP ⇌ ADP + CDP | cytosol | 2.7.4.25 | SEED_fig_53246_47_peg_3663 | -
Nucleoside-diphosphate kinase (ATP:CDP) | ATP + CDP ⇌ ADP + CTP | cytosol | 2.7.4.6 | SEED_fig_53246_47_peg_2212 or SEED_fig_53246_47_peg_3008 | -
Nucleoside-triphosphatase (CTP) | CTP + H2O → CDP + H+ + Phosphate | cytosol | 3.6.1.5 | SEED_fig_53246_47_peg_2734 | -
Ribonucleoside-diphosphate reductase (CDP) | CDP + Reduced thioredoxin → DCDP + H2O + Oxidized thioredoxin | cytosol | 1.17.4.1 | SEED_fig_53246_47_peg_1577 or (SEED_fig_53246_47_peg_3669 and SEED_fig_53246_47_peg_3670) or (SEED_fig_53246_47_peg_1577 and SEED_fig_53246_47_peg_3669 and SEED_fig_53246_47_peg_3670) or (SEED_fig_53246_47_peg_2490 and SEED_fig_53246_47_peg_3669 and SEED_fig_53246_47_peg_3670) | -
Cytidylate kinase (dCMP) | ATP + DCMP ⇌ ADP + DCDP | cytosol | 2.7.4.25 | SEED_fig_53246_47_peg_3663 | -
Nucleoside-diphosphate kinase (ATP:dCDP) | ATP + DCDP ⇌ ADP + DCTP | cytosol | 2.7.4.6 | SEED_fig_53246_47_peg_2212 or SEED_fig_53246_47_peg_3008 | -
DCTP deaminase | DCTP + H+ + H2O → DUTP + Ammonium | cytosol | 3.5.4.13 | SEED_fig_53246_47_peg_3896 | -
Nucleoside-diphosphate kinase (ATP:dUDP) | ATP + DUDP ⇌ ADP + DUTP | cytosol | 2.7.4.6 | SEED_fig_53246_47_peg_2212 or SEED_fig_53246_47_peg_3008 | -
Nucleoside triphosphate pyrophosphorylase (dctp) | DCTP + H2O → DCMP + H+ + Diphosphate | cytosol | 3.6.1.65 | SEED_fig_53246_47_peg_2471 | -
5'-nucleotidase (dCMP) | DCMP + H2O → Deoxycytidine + Phosphate | cytosol | 3.1.3.89 | SEED_fig_53246_47_peg_1610 or SEED_fig_53246_47_peg_1820 or SEED_fig_53246_47_peg_3440 | -
Deoxycytidine deaminase | Deoxycytidine + H+ + H2O → Deoxyuridine + Ammonium | cytosol | 3.5.4.5 | SEED_fig_53246_47_peg_2871 | -
Deoxyuridine kinase (ATP:Deoxyuridine) | ATP + Deoxyuridine → ADP + DUMP + H+ | cytosol | 2.7.1.21 | SEED_fig_53246_47_peg_2376 | -
5'-nucleotidase (dUMP) | DUMP + H2O → Deoxyuridine + Phosphate | cytosol | 3.1.3.89 | SEED_fig_53246_47_peg_1610 or SEED_fig_53246_47_peg_1820 or SEED_fig_53246_47_peg_1975 or SEED_fig_53246_47_peg_3440 | -
Thymidylate synthase | DUMP + 5,10-Methylenetetrahydrofolate → 7,8-Dihydrofolate + DTMP | cytosol | 2.1.1.45 | SEED_fig_53246_47_peg_2463 or SEED_fig_53246_47_peg_740 | -
DTMP kinase | ATP + DTMP ⇌ ADP + DTDP | cytosol | 2.7.4.9 | SEED_fig_53246_47_peg_843 | -
Nucleoside-diphosphate kinase (ATP:dTDP) | ATP + DTDP ⇌ ADP + DTTP | cytosol | 2.7.4.6 | SEED_fig_53246_47_peg_2212 or SEED_fig_53246_47_peg_3008 | -
Nucleoside triphosphate pyrophosphorylase (dttp) | DTTP + H2O → DTMP + H+ + Diphosphate | cytosol | 3.6.1.19 | SEED_fig_53246_47_peg_2471 | -
5'-nucleotidase (dTMP) | DTMP + H2O → Phosphate + Thymidine | cytosol | 3.1.3.89 | SEED_fig_53246_47_peg_1610 or SEED_fig_53246_47_peg_1820 or SEED_fig_53246_47_peg_1975 or SEED_fig_53246_47_peg_3440 | -
Thymidine kinase (ATP:thymidine) | ATP + Thymidine → ADP + DTMP + H+ | cytosol | 2.7.1.21 | SEED_fig_53246_47_peg_2376 | -
Uridylate kinase (dUMP) | ATP + DUMP ⇌ ADP + DUDP | cytosol | 2.7.4.9 | SEED_fig_53246_47_peg_2288 | -
Ribonucleoside-diphosphate reductase (CDP) (glutaredoxin) | CDP + Glutaredoxin (reduced) → DCDP + Glutaredoxin (oxidized) + H2O | cytosol | - | SEED_fig_53246_47_peg_2221 or SEED_fig_53246_47_peg_2322 or SEED_fig_53246_47_peg_3556 | -
Nucleoside triphosphate pyrophosphorylase (ctp) | CTP + H2O → CMP + H+ + Diphosphate | cytosol | 3.6.1.8 | SEED_fig_53246_47_peg_2471 | -
Ribonucleoside-triphosphate reductase (CTP) (flavodoxin) | CTP + Flavodoxin (reduced) - obsolete → DCTP + H2O + Flavodoxin (oxidized) - obsolete | cytosol | - | SEED_fig_53246_47_peg_1663 or SEED_fig_53246_47_peg_3650 or (SEED_fig_53246_47_peg_1663 and SEED_fig_53246_47_peg_3064) or (SEED_fig_53246_47_peg_3064 and SEED_fig_53246_47_peg_3650) | -
Ribonucleoside-triphosphate reductase (CTP) (flavodoxin) | CTP + 2 Flavodoxin reduced + 2 H+ → DCTP + 2 Flavodoxin semi oxidized + H2O | cytosol | - | SEED_fig_53246_47_peg_1663 or SEED_fig_53246_47_peg_3650 or (SEED_fig_53246_47_peg_1663 and SEED_fig_53246_47_peg_3064) or (SEED_fig_53246_47_peg_3064 and SEED_fig_53246_47_peg_3650) | -
Diguanylate cyclase | 2 GTP → 2 Diphosphate + Cyclic diguanosine monophosphate | cytosol | - | SEED_fig_53246_47_peg_1291 or SEED_fig_53246_47_peg_1494 or SEED_fig_53246_47_peg_1566 or SEED_fig_53246_47_peg_1918 or SEED_fig_53246_47_peg_1970 or SEED_fig_53246_47_peg_1971 or SEED_fig_53246_47_peg_2075 or SEED_fig_53246_47_peg_2215 or SEED_fig_53246_47_peg_2487 or SEED_fig_53246_47_peg_294 or SEED_fig_53246_47_peg_298 or SEED_fig_53246_47_peg_3024 or SEED_fig_53246_47_peg_3286 or SEED_fig_53246_47_peg_3503 or SEED_fig_53246_47_peg_3583 or SEED_fig_53246_47_peg_532 or SEED_fig_53246_47_peg_600 | -
GTP amine hydrolysis (spontaneous) | GTP + H+ + H2O → Ammonium + XTP | cytosol | - | none (spontaneous) | -
Nucleoside triphosphate pyrophosphorylase (xtp) | H2O + XTP → H+ + Diphosphate + Xanthosine 5'-phosphate | cytosol | 3.6.1.66 | SEED_fig_53246_47_peg_3775 | -
5'-nucleotidase (XMP) | H2O + Xanthosine 5'-phosphate → Phosphate + Xanthosine | cytosol | 3.1.3.5 | SEED_fig_53246_47_peg_1610 or SEED_fig_53246_47_peg_1820 or SEED_fig_53246_47_peg_3440 | -
Guanylate cyclase | GTP → 3',5'-Cyclic GMP + Diphosphate | cytosol | 4.6.1.2 | SEED_fig_53246_47_peg_2529 | -
3',5'-cyclic-nucleotide phosphodiesterase | 3',5'-Cyclic GMP + H2O → GMP + H+ | cytosol | 3.1.4.35 | SEED_fig_53246_47_peg_3895 | -
Guanylate kinase (GMP:ATP) | ATP + GMP ⇌ ADP + GDP | cytosol | 2.7.4.8 | SEED_fig_53246_47_peg_2041 | -
5'-nucleotidase (GMP) | GMP + H2O → Guanosine + Phosphate | cytosol | 3.1.3.5 | SEED_fig_53246_47_peg_1610 or SEED_fig_53246_47_peg_1820 or SEED_fig_53246_47_peg_3440 | -
Guanosine kinase | ATP + Guanosine → ADP + GMP + H+ | cytosol | 2.7.1.73 | SEED_fig_53246_47_peg_2433 | -
Linear diguanylate phosphodiesterase | H2O + 5-Phosphoguanylyl(3->5)guanosine → 2 GMP + H+ | cytosol | - | - | -
Nucleoside-diphosphate kinase (ATP:GDP) | ATP + GDP ⇌ ADP + GTP | cytosol | 2.7.4.6 | SEED_fig_53246_47_peg_2212 or SEED_fig_53246_47_peg_3008 | -
Nucleoside-diphosphate kinase (ATP:UDP) | ATP + UDP ⇌ ADP + UTP | cytosol | 2.7.4.6 | SEED_fig_53246_47_peg_2212 or SEED_fig_53246_47_peg_3008 | -
Nucleoside triphosphate pyrophosphorylase (utp) | H2O + UTP → H+ + Diphosphate + UMP | cytosol | 3.6.1.8 | SEED_fig_53246_47_peg_2471 | -
Ribonucleoside-triphosphate reductase (UTP) (flavodoxin) | UTP + Flavodoxin (reduced) - obsolete → DUTP + H2O + Flavodoxin (oxidized) - obsolete | cytosol | - | SEED_fig_53246_47_peg_1663 or SEED_fig_53246_47_peg_3650 or (SEED_fig_53246_47_peg_1663 and SEED_fig_53246_47_peg_3064) or (SEED_fig_53246_47_peg_3064 and SEED_fig_53246_47_peg_3650) | -
Ribonucleoside-triphosphate reductase (UTP) (flavodoxin) | 2 Flavodoxin reduced + 2 H+ + UTP → DUTP + 2 Flavodoxin semi oxidized + H2O | cytosol | - | SEED_fig_53246_47_peg_1663 or SEED_fig_53246_47_peg_3650 or (SEED_fig_53246_47_peg_1663 and SEED_fig_53246_47_peg_3064) or (SEED_fig_53246_47_peg_3064 and SEED_fig_53246_47_peg_3650) | -
Nicotinate-nucleotide adenylyltransferase | ATP + H+ + Nicotinate D-ribonucleotide ⇌ Deamino-NAD+ + Diphosphate | cytosol | 2.7.7.18 | SEED_fig_53246_47_peg_455 | -
5'-nucleotidase (XMP) | H2O + Xanthosine 5'-phosphate → Phosphate + Xanthosine | periplasm | 3.1.3.5 | SEED_fig_53246_47_peg_1610 | -
5'-nucleotidase (IMP) | H2O + IMP → Inosine + Phosphate | periplasm | 3.1.3.5 | SEED_fig_53246_47_peg_1610 | -
5'-nucleotidase (dIMP) (periplasm) | DIMP + H2O → Deoxyinosine + Phosphate | periplasm | - | SEED_fig_53246_47_peg_1610 | -
5'-nucleotidase (dUMP) | DUMP + H2O → Deoxyuridine + Phosphate | periplasm | 3.1.3.89 | SEED_fig_53246_47_peg_1610 | -
5'-nucleotidase (UMP) | H2O + UMP → Phosphate + Uridine | periplasm | 3.1.3.5 | SEED_fig_53246_47_peg_1610 | -
5'-nucleotidase (dCMP) | DCMP + H2O → Deoxycytidine + Phosphate | periplasm | 3.1.3.89 | SEED_fig_53246_47_peg_1610 | -
5'-nucleotidase (CMP) | CMP + H2O → Cytidine + Phosphate | cytosol | 3.1.3.91 | SEED_fig_53246_47_peg_1610 or SEED_fig_53246_47_peg_1820 or SEED_fig_53246_47_peg_3440 | -
Cytidine deaminase | Cytidine + H+ + H2O → Ammonium + Uridine | cytosol | 3.5.4.5 | SEED_fig_53246_47_peg_2871 | -
Cytidine kinase (GTP) | Cytidine + GTP → CMP + GDP + H+ | cytosol | 2.7.1.48 | SEED_fig_53246_47_peg_3123 | -
5'-nucleotidase (CMP) | CMP + H2O → Cytidine + Phosphate | periplasm | 3.1.3.91 | SEED_fig_53246_47_peg_1610 | -
5'-nucleotidase (dTMP) | DTMP + H2O → Phosphate + Thymidine | periplasm | 3.1.3.89 | SEED_fig_53246_47_peg_1610 | -
5'-nucleotidase (dAMP) | DAMP + H2O → Deoxyadenosine + Phosphate | periplasm | 3.1.3.89 | SEED_fig_53246_47_peg_1610 | -
5'-nucleotidase (AMP) | AMP + H2O → Adenosine + Phosphate | cytosol | 3.1.3.5 | SEED_fig_53246_47_peg_1610 or SEED_fig_53246_47_peg_1820 or SEED_fig_53246_47_peg_3440 | -
Adenosine deaminase | Adenosine + H+ + H2O → Inosine + Ammonium | cytosol | 3.5.4.4 | SEED_fig_53246_47_peg_1562 | -
Adenosine kinase | Adenosine + ATP → ADP + AMP + H+ | cytosol | 2.7.1.74 | SEED_fig_53246_47_peg_2212 | -
5'-nucleotidase (AMP) | AMP + H2O → Adenosine + Phosphate | periplasm | 3.1.3.5 | SEED_fig_53246_47_peg_1610 | -
5'-nucleotidase (dGMP) | DGMP + H2O → Deoxyguanosine + Phosphate | periplasm | 3.1.3.89 | SEED_fig_53246_47_peg_1610 | -
5'-nucleotidase (GMP) | GMP + H2O → Guanosine + Phosphate | periplasm | 3.1.3.5 | SEED_fig_53246_47_peg_1610 | -
Nucleoside-triphosphatase (GTP) | GTP + H2O → GDP + H+ + Phosphate | cytosol | 3.6.5.6 | SEED_fig_53246_47_peg_2734 | -
Nucleoside triphosphate pyrophosphorylase (gtp) | GTP + H2O → GMP + H+ + Diphosphate | cytosol | 3.6.1.8 | SEED_fig_53246_47_peg_1943 or SEED_fig_53246_47_peg_2471 | -
Nucleoside triphosphate pyrophosphorylase (atp) | ATP + H2O → AMP + H+ + Diphosphate | cytosol | 3.6.1.8 | SEED_fig_53246_47_peg_2471 | -
Nucleoside triphosphate tripolyhydrolase | GTP + H2O → Guanosine + Inorganic triphosphate | cytosol | - | SEED_fig_53246_47_peg_3119 or SEED_fig_53246_47_peg_735 | -
Ribonucleoside-diphosphate reductase (ADP) | ADP + Reduced thioredoxin → DADP + H2O + Oxidized thioredoxin | cytosol | 1.17.4.1 | SEED_fig_53246_47_peg_1577 or (SEED_fig_53246_47_peg_3669 and SEED_fig_53246_47_peg_3670) or (SEED_fig_53246_47_peg_1577 and SEED_fig_53246_47_peg_3669 and SEED_fig_53246_47_peg_3670) or (SEED_fig_53246_47_peg_2490 and SEED_fig_53246_47_peg_3669 and SEED_fig_53246_47_peg_3670) | -
Deoxyadenylate kinase | ATP + DAMP ⇌ ADP + DADP | cytosol | 2.7.4.3 | SEED_fig_53246_47_peg_1851 or SEED_fig_53246_47_peg_2212 | -
Nucleoside-diphosphate kinase (ATP:dADP) | ATP + DADP ⇌ ADP + DATP | cytosol | 2.7.4.6 | SEED_fig_53246_47_peg_2212 or SEED_fig_53246_47_peg_3008 | -
DATP amine hydrolysis (spontaneous) | DATP + H+ + H2O → DITP + Ammonium | cytosol | - | none (spontaneous) | -
Nucleoside triphosphate pyrophosphorylase (ditp) | DITP + H2O → DIMP + H+ + Diphosphate | cytosol | 3.6.1.66 | SEED_fig_53246_47_peg_3775 | -
5'-nucleotidase (dIMP) | DIMP + H2O → Deoxyinosine + Phosphate | cytosol | - | SEED_fig_53246_47_peg_1820 | -
Nucleoside triphosphate pyrophosphorylase (datp) | DATP + H2O → DAMP + H+ + Diphosphate | cytosol | 3.6.1.19 | SEED_fig_53246_47_peg_1386 or SEED_fig_53246_47_peg_2471 | -
5'-nucleotidase (dAMP) | DAMP + H2O → Deoxyadenosine + Phosphate | cytosol | 3.1.3.89 | SEED_fig_53246_47_peg_1610 or SEED_fig_53246_47_peg_1820 or SEED_fig_53246_47_peg_3440 | -
Deoxyadenosine deaminase | Deoxyadenosine + H+ + H2O → Deoxyinosine + Ammonium | cytosol | 3.5.4.4 | SEED_fig_53246_47_peg_1562 | -
Ribonucleoside-diphosphate reductase (ADP) (glutaredoxin) | ADP + Glutaredoxin (reduced) → DADP + Glutaredoxin (oxidized) + H2O | cytosol | - | SEED_fig_53246_47_peg_2221 or SEED_fig_53246_47_peg_2322 or SEED_fig_53246_47_peg_3556 | -
Ribonucleoside-diphosphate reductase (GDP) | GDP + Reduced thioredoxin → DGDP + H2O + Oxidized thioredoxin | cytosol | 1.17.4.1 | SEED_fig_53246_47_peg_1577 or (SEED_fig_53246_47_peg_3669 and SEED_fig_53246_47_peg_3670) or (SEED_fig_53246_47_peg_1577 and SEED_fig_53246_47_peg_3669 and SEED_fig_53246_47_peg_3670) or (SEED_fig_53246_47_peg_2490 and SEED_fig_53246_47_peg_3669 and SEED_fig_53246_47_peg_3670) | -
Deoxyguanylate kinase (dGMP:ATP) | ATP + DGMP ⇌ ADP + DGDP | cytosol | 2.7.4.8 | SEED_fig_53246_47_peg_2041 | -
Nucleoside-diphosphate kinase (ATP:dGDP) | ATP + DGDP ⇌ ADP + DGTP | cytosol | 2.7.4.6 | SEED_fig_53246_47_peg_2212 or SEED_fig_53246_47_peg_3008 | -
Nucleoside triphosphate pyrophosphorylase (dgtp) | DGTP + H2O → DGMP + H+ + Diphosphate | cytosol | 3.6.1.19 | SEED_fig_53246_47_peg_1943 or SEED_fig_53246_47_peg_2471 | -
5'-nucleotidase (dGMP) | DGMP + H2O → Deoxyguanosine + Phosphate | cytosol | 3.1.3.89 | SEED_fig_53246_47_peg_1610 or SEED_fig_53246_47_peg_1820 or SEED_fig_53246_47_peg_3440 | -
Nucleoside triphosphate tripolyhydrolase | DGTP + H2O → Deoxyguanosine + Inorganic triphosphate | cytosol | 3.1.5.1 | SEED_fig_53246_47_peg_3119 or SEED_fig_53246_47_peg_735 | -
Ribonucleoside-diphosphate reductase (GDP) (glutaredoxin) | GDP + Glutaredoxin (reduced) → DGDP + Glutaredoxin (oxidized) + H2O | cytosol | - | SEED_fig_53246_47_peg_2221 or SEED_fig_53246_47_peg_2322 or SEED_fig_53246_47_peg_3556 | -
Ribonucleoside-diphosphate reductase (UDP) | Reduced thioredoxin + UDP → DUDP + H2O + Oxidized thioredoxin | cytosol | 1.17.4.1 | SEED_fig_53246_47_peg_1577 or (SEED_fig_53246_47_peg_3669 and SEED_fig_53246_47_peg_3670) or (SEED_fig_53246_47_peg_1577 and SEED_fig_53246_47_peg_3669 and SEED_fig_53246_47_peg_3670) or (SEED_fig_53246_47_peg_2490 and SEED_fig_53246_47_peg_3669 and SEED_fig_53246_47_peg_3670) | -
Ribonucleoside-diphosphate reductase (UDP) (glutaredoxin) | Glutaredoxin (reduced) + UDP → DUDP + Glutaredoxin (oxidized) + H2O | cytosol | - | SEED_fig_53246_47_peg_2221 or SEED_fig_53246_47_peg_2322 or SEED_fig_53246_47_peg_3556 | -
Ribonucleoside-triphosphate reductase (ATP) (flavodoxin) | ATP + Flavodoxin (reduced) - obsolete → DATP + H2O + Flavodoxin (oxidized) - obsolete | cytosol | - | SEED_fig_53246_47_peg_1663 or SEED_fig_53246_47_peg_3650 or (SEED_fig_53246_47_peg_1663 and SEED_fig_53246_47_peg_3064) or (SEED_fig_53246_47_peg_3064 and SEED_fig_53246_47_peg_3650) | -
Ribonucleoside-triphosphate reductase (ATP) (flavodoxin) | ATP + 2 Flavodoxin reduced + 2 H+ → DATP + 2 Flavodoxin semi oxidized + H2O | cytosol | - | SEED_fig_53246_47_peg_1663 or SEED_fig_53246_47_peg_3650 or (SEED_fig_53246_47_peg_1663 and SEED_fig_53246_47_peg_3064) or (SEED_fig_53246_47_peg_3064 and SEED_fig_53246_47_peg_3650) | -
Ribonucleoside-triphosphate reductase (GTP) (flavodoxin) | GTP + Flavodoxin (reduced) - obsolete → DGTP + H2O + Flavodoxin (oxidized) - obsolete | cytosol | - | SEED_fig_53246_47_peg_1663 or SEED_fig_53246_47_peg_3650 or (SEED_fig_53246_47_peg_1663 and SEED_fig_53246_47_peg_3064) or (SEED_fig_53246_47_peg_3064 and SEED_fig_53246_47_peg_3650) | -
Ribonucleoside-triphosphate reductase (GTP) (flavodoxin) | 2 Flavodoxin reduced + GTP + 2 H+ → DGTP + 2 Flavodoxin semi oxidized + H2O | cytosol | - | SEED_fig_53246_47_peg_1663 or SEED_fig_53246_47_peg_3650 or (SEED_fig_53246_47_peg_1663 and SEED_fig_53246_47_peg_3064) or (SEED_fig_53246_47_peg_3064 and SEED_fig_53246_47_peg_3650) | -

Subsystem: Nucleotide Salvage Pathway